pyrimidine deoxyribonucleotides biosynthesis from CTP in an organism or community that the file does not name
Subsystem of EL (cumbof/muODE), a genome-scale metabolic model of an organism or community that the file does not name. It holds 21 reactions and 4 genes.

1. ATP phosphohydrolase (protein-secreting), EC 7.1.2.2
   H2O + ATP => H+ + ADP + Phosphate  (cytosol)
   Genes: CP001726_1_1042

2. ATP:2'-deoxy-5-hydroxymethylcytidine-5'-diphosphate phosphotransferase, EC 2.7.4.6
   ATP + 2'-Deoxy-5-hydroxymethylcytidine-5'-diphosphate <=> ADP + 2'-Deoxy-5-hydroxymethylcytidine-5'-triphosphate  (cytosol)

3. ATP:UDP phosphotransferase, EC 2.7.4.6
   ATP + UDP <=> ADP + UTP  (cytosol)

4. ATP:GDP phosphotransferase, EC 2.7.4.6
   ATP + GDP <=> ADP + GTP  (cytosol)

5. ATP:nucleoside-diphosphate phosphotransferase, EC 2.7.4.6
   ATP + NDP <=> ADP + NTP  (cytosol)

6. ATP:CDP phosphotransferase, EC 2.7.4.6
   ATP + CDP <=> ADP + CTP  (cytosol)

7. ATP:IDP phosphotransferase, EC 2.7.4.6
   ATP + IDP <=> ADP + ITP  (cytosol)

8. dCMP aminohydrolase, EC 3.5.4.12
   H+ + H2O + dCMP => NH3 + dUMP  (cytosol)
   Genes: CP001726_1_1036

9. ATP:dTDP phosphotransferase, EC 2.7.4.6
   ATP + dTDP <=> ADP + TTP  (cytosol)

10. ATP:dIDP phosphotransferase, EC 2.7.4.6
   ATP + dIDP <=> ADP + dITP  (cytosol)

11. ATP:deoxynucleoside-phosphate phosphotransferase, EC 2.7.4.25, 2.7.4.14, 2.7.4.13
   ATP + Deoxynucleoside phosphate <=> ADP + Deoxynucleoside diphosphate  (cytosol)

12. dCMP deaminase (CMP), EC 3.5.4.12
   H+ + H2O + CMP => NH3 + UMP  (cytosol)
   Genes: CP001726_1_1036

13. ATP:dADP phosphotransferase, EC 2.7.4.6
   ATP + dADP <=> ADP + dATP  (cytosol)

14. ATP:dGDP phosphotransferase, EC 2.7.4.6
   ATP + dGDP <=> ADP + dGTP  (cytosol)

15. ATP:dCDP phosphotransferase, EC 2.7.4.6
   ATP + dCDP <=> ADP + dCTP  (cytosol)

16. ATP:dUDP phosphotransferase, EC 2.7.4.6
   ATP + dUDP <=> ADP + dUTP  (cytosol)

17. 2'-Deoxyadenosine 5'-diphosphate:oxidized-thioredoxin 2'-oxidoreductase, EC 1.17.4.1
   ADP + trdrd => H2O + dADP + trdox  (cytosol)
   Genes: CP001726_1_2284 and CP001726_1_2285

18. 2'-Deoxyribonucleoside diphosphate:oxidized-thioredoxin 2'-oxidoreductase, EC 1.17.4.1
   H2O + trdox + 2'-Deoxyribonucleoside diphosphate <=> trdrd + Ribonucleoside diphosphate  (cytosol)
   Genes: CP001726_1_2284 and CP001726_1_2285

19. 2'-Deoxyguanosine 5'-diphosphate:oxidized-thioredoxin 2'-oxidoreductase, EC 1.17.4.1
   GDP + trdrd => H2O + dGDP + trdox  (cytosol)
   Genes: CP001726_1_2284 and CP001726_1_2285

20. 2'-Deoxyuridine 5'-diphosphate:oxidized-thioredoxin 2'-oxidoreductase, EC 1.17.4.1
   UDP + trdrd => H2O + dUDP + trdox  (cytosol)
   Genes: CP001726_1_2284 and CP001726_1_2285

21. 2'-Deoxycytidine diphosphate:oxidized-thioredoxin 2'-oxidoreductase, EC 1.17.4.1
   CDP + trdrd => H2O + dCDP + trdox  (cytosol)
   Genes: CP001726_1_2284 and CP001726_1_2285